One subsystem of Path2Models BMID000000141234, a genome-scale metabolic model of Thermoanaerobacter tengcongensis (strain DSM 15242 / JCM 11007 / NBRC 100824 / MB4): 4 reactions and 3 genes.
The model assigns no subsystems; reactions are grouped by the KEGG pathway of their KEGG reaction, so a group may be only a fragment of its pathway. Arrows are two-way because the pipeline did not curate directions.

reaction | equation | compartment | EC | gene rule | PMID
R06099 | H2O + lactosyl-N-acylsphingosine <-> beta-D-glucosyl-(1<->1)-ceramide + D-galactopyranose | intracellular | 3.2.1.23 | TTE0061 | -
D-Glucosyl-N-acylsphingosine glucohydrolase | H2O + beta-D-glucosyl-(1<->1)-ceramide <-> N-acylsphingosine + D-glucopyranose | intracellular | 3.2.1.45, 3.2.1.62 | TTE2348 or TTE2349 | -
UDP-glucose:N-acylsphingosine D-glucosyltransferase | H(+) + UDP + beta-D-glucosyl-(1<->1)-ceramide <-> N-acylsphingosine + UDP-D-glucose(2-) | intracellular | 2.4.1.80 | TTE2348 or TTE2349 | -
UDP-galactose:beta-D-glucosyl-(1<->1)-ceramide beta-1,4-galactosyltransferase | H(+) + UDP + lactosyl-N-acylsphingosine <-> beta-D-glucosyl-(1<->1)-ceramide + UDP-alpha-D-galactose | intracellular | 2.4.1.274, 2.4.1.275 | TTE0061 | -

Genes: TTE0061, TTE2348, TTE2349

Subsystem: Sphingolipid metabolism